SRR9220585.asm1 (Gibbons-Lab/2021_microbiome_course_data): Nucleotide Metabolism
Organism: an organism or community that the file does not name
51 reactions and 29 genes.
The model file names no subsystems; reactions are grouped by the subsystem or pathway that their identifiers have in BiGG, VMH, KEGG or MetaCyc, so a group may be only a fragment of its pathway.

1. Adenylate kinase (Inorganic triphosphate) (ADK2), EC 2.7.4.3
   AMP + Inorganic triphosphate ⇌ ADP + Diphosphate  (cytosol)
   Genes: k141_1746_20 or k141_1990_40

2. Adenylate kinase (Inorganic triphosphate) (ADK2_1)
   AMP + Inorganic triphosphate ⇌ ADP + Diphosphate  (cytosol)
   Genes: k141_1990_40

3. ADPribose diphosphatase (ADPRDP_1)
   ADPribose + H2O → AMP + Alpha-D-Ribose 5-phosphate + 2 H+  (cytosol)
   Genes: k141_637_165

4. NCAIR synthetase and NCAIR mutase (AIRC4)
   5-amino-1-(5-phospho-D-ribosyl)imidazole + ATP + Bicarbonate → 5-amino-1-(5-phospho-D-ribosyl)imidazole-4-carboxylate + ADP + H+ + Phosphate  (cytosol)
   Genes: k141_229_11 and k141_229_12

5. ATP pyridoxal 5'-phosphotransferase (ATPX5P)
   ATP + Pyridoxamine → ADP + Pyridoxamine 5'-phosphate + H+  (cytosol)
   Genes: k141_1620_49

6. Carbamate kinase (CBMKr2)
   ATP + CO2 + Ammonium → ADP + Carbamoyl phosphate + 2 H+  (cytosol)
   Genes: k141_1726_113

7. Aspartate carbamoyltransferase (ASPCT_2)
   L-Aspartate + Carbamoyl phosphate → N-Carbamoyl-L-aspartate + H+ + Phosphate  (cytosol)
   Genes: k141_1156_6

8. DTTP cytidine 5'-phosphotransferase (CDDTPP)
   Cytidine + DTTP ⇌ CMP + DTDP + H+  (cytosol)
   Genes: k141_251_159

9. CMP deaminase (CMPDAi), EC 3.5.4.12
   CMP + H2O + H+ → Ammonium + UMP  (cytosol)
   Genes: k141_1746_145 or k141_1843_5 or k141_946_38

10. CTP synthase  NH3 (CTPS1), EC 6.3.4.2
   ATP + Ammonium + UTP → ADP + CTP + 2 H+ + Phosphate  (cytosol)
   Genes: k141_133_10 or k141_1726_218 or k141_484_7

11. Cytidine kinase (ATP) (CYTDK1_1)
   ATP + Cytidine → ADP + CMP + H+  (cytosol)
   Genes: k141_251_159

12. Cytidine kinase (GTP) (CYTDK2_1)
   Cytidine + GTP → CMP + GDP + H+  (cytosol)
   Genes: k141_251_159

13. Cytidylate kinase (dCMP,dGTP) (CYTK11_1)
   Cytidine + DGTP ⇌ CMP + DGDP + H+  (cytosol)
   Genes: k141_251_159

14. DATP cytidine 5'-phosphotransferase (DACTPP)
   Cytidine + DATP → CMP + DADP + H+  (cytosol)
   Genes: k141_251_159

15. DATP uridine 5'-phosphotransferase (DAUPP)
   DATP + Uridine → DADP + UMP + H+  (cytosol)
   Genes: k141_251_159

16. DCTP cytidine 5'-phosphotransferase (DCPP)
   Cytidine + DCTP → CMP + DCDP + H+  (cytosol)
   Genes: k141_251_159

17. DGTP uridine 5'-phosphotransferase (DGUPP)
   DGTP + Uridine → DGDP + UMP + H+  (cytosol)
   Genes: k141_251_159

18. Dihydoorotic acid dehydrogenase NAD (DHORD6)
   (S)-Dihydroorotate + NAD+ → H+ + NADH + Orotate  (cytosol)
   Genes: k141_1313_123 or (k141_261_27 and k141_441_126)

19. Deoxyribokinase (DRBK_1)
   ATP + Deoxyribose → 2-Deoxy-D-ribose 5-phosphate + ADP + H+  (cytosol)
   Genes: k141_744_87

20. DTTP uridine 5'-phosphotransferase (DTUPP)
   DTTP + Uridine → DTDP + UMP + H+  (cytosol)
   Genes: k141_251_159

21. DUTP cytidine 5'-phosphotransferase (DUCYTP)
   Cytidine + DUTP → CMP + DUDP + H+  (cytosol)
   Genes: k141_251_159

22. DUTP diphosphatase (DUTPDP_1)
   DUTP + H2O → DUMP + Diphosphate + H+  (cytosol)
   Genes: k141_1097_32

23. 5'-nucleotidase (dUMP) (NTD1_1)
   DUMP + H2O → Deoxyuridine + Phosphate  (cytosol)
   Genes: k141_1708_3 or k141_360_115

24. Deoxyuridine kinase (ATP:Deoxyuridine) (DURIK1_1)
   ATP + Deoxyuridine → ADP + DUMP + H+  (cytosol)
   Genes: k141_1708_3

25. Deoxyuridine phosphorylase (DURIPP_1)
   Deoxyuridine + Phosphate ⇌ 2-Deoxy-D-ribose 1-phosphate + Uracil  (cytosol)
   Genes: k141_528_145 or k141_528_147

26. Purine-nucleoside phosphorylase (Deoxyadenosine) (PUNP2_1)
   Deoxyadenosine + Phosphate ⇌ 2-Deoxy-D-ribose 1-phosphate + Adenine  (cytosol)
   Genes: k141_528_147

27. Purine-nucleoside phosphorylase (Deoxyguanosine) (PUNP4_1)
   Deoxyguanosine + Phosphate ⇌ 2-Deoxy-D-ribose 1-phosphate + Guanine  (cytosol)
   Genes: k141_528_147

28. Purine-nucleoside phosphorylase (Deoxyinosine) (PUNP6_1)
   Deoxyinosine + Phosphate ⇌ 2-Deoxy-D-ribose 1-phosphate + Hypoxanthine  (cytosol)
   Genes: k141_528_147

29. Purine-nucleoside phosphorylase (Inosine) (PUNP5_1)
   Inosine + Phosphate ⇌ Hypoxanthine + Alpha-D-Ribose 1-phosphate  (cytosol)
   Genes: k141_528_147

30. Purine-nucleoside phosphorylase (Adenosine) (PUNP1_1)
   Adenosine + Phosphate ⇌ Adenine + Alpha-D-Ribose 1-phosphate  (cytosol)
   Genes: k141_528_147

31. Purine-nucleoside phosphorylase (Xanthosine) (PUNP7_1)
   Phosphate + Xanthosine ⇌ Alpha-D-Ribose 1-phosphate + Xanthine  (cytosol)
   Genes: k141_528_147

32. Pyrimidine-nucleoside phosphorylase (cytosine) (PYNP1_1)
   Cytidine + Phosphate ⇌ Cytosine + Alpha-D-Ribose 1-phosphate  (cytosol)
   Genes: k141_528_145

33. DUTP uridine 5'-phosphotransferase (DUUPP)
   DUTP + Uridine → DUDP + UMP + H+  (cytosol)
   Genes: k141_251_159

34. Glutamyl-tRNA synthetase (GLUTRS_3)
   ATP + L-Glutamate + TRNA (Glu) → AMP + L-Glutamyl-tRNA(Glu) + Diphosphate  (cytosol)
   Genes: k141_1966_23

35. 5-Methylcytosine aminohydrolase (MCSNAH), EC 3.5.4.1
   5-Methylcytosine + H2O + H+ → Ammonium + Thymine  (cytosol)
   Genes: k141_1990_173 or k141_33_111

36. Nucleoside triphosphate pyrophosphorylase (ditp) (NTPP10_1)
   DITP(4-) + H2O → DIMP C10H12N4O7P + Diphosphate + H+  (cytosol)
   Genes: k141_1726_25

37. Nucleoside triphosphate pyrophosphorylase (xtp) (NTPP11_1)
   H2O + XTP → Diphosphate + Xanthosine 5'-phosphate + H+  (cytosol)
   Genes: k141_1726_25

38. Nucleoside triphosphate pyrophosphorylase (dgtp) (NTPP1_1)
   DGTP + H2O → DGMP + Diphosphate + H+  (cytosol)
   Genes: k141_1726_25

39. Nucleoside triphosphate pyrophosphorylase (gtp) (NTPP2_1)
   GTP + H2O → GMP + Diphosphate + H+  (cytosol)
   Genes: k141_1726_25

40. Nucleoside triphosphate pyrophosphorylase (utp) (NTPP8_1)
   H2O + UTP → Diphosphate + UMP + H+  (cytosol)
   Genes: k141_1726_25

41. Nucleoside triphosphate pyrophosphorylase (itp) (NTPP9_1)
   H2O + ITP → IMP + Diphosphate + H+  (cytosol)
   Genes: k141_1726_25

42. Purine-nucleoside phosphorylase (Guanosine) (PUNP3_1)
   Guanosine + Phosphate → Guanine + Alpha-D-Ribose 1-phosphate  (cytosol)
   Genes: k141_528_147

43. Pyrimidine-nucleoside phosphorylase (uracil) (PYNP2r_1)
   Phosphate + Uridine → Alpha-D-Ribose 1-phosphate + Uracil  (cytosol)
   Genes: k141_528_145

44. Thymidine kinase (ATP:thymidine) (TMDK1_1)
   ATP + Thymidine → ADP + DTMP + H+  (cytosol)
   Genes: k141_1708_3

45. UTP cytidine 5'-phosphotransferase (UCPP)
   Cytidine + UTP → CMP + UDP + H+  (cytosol)
   Genes: k141_251_159

46. DCTP uridine 5'-phosphotransferase (UDCTPP)
   DCTP + Uridine → DCDP + UMP + H+  (cytosol)
   Genes: k141_251_159

47. UTP uridine 5'-phosphotransferase (UDUPP)
   Uridine + UTP → UDP + UMP + H+  (cytosol)
   Genes: k141_251_159

48. Uridine kinase (ATP:Uridine) (URIK1_1)
   ATP + Uridine → ADP + UMP + H+  (cytosol)
   Genes: k141_251_159

49. Uridine kinase (GTP:Uridine) (URIK2_1)
   GTP + Uridine → GDP + UMP + H+  (cytosol)
   Genes: k141_251_159

50. Uridine kinase (ITP:Uridine) (URIK3_1)
   ITP + Uridine → IDP + UMP + H+  (cytosol)
   Genes: k141_251_159

51. ITP cytidine 5'-phosphotransferase (UUPP)
   Cytidine + ITP → CMP + IDP + H+  (cytosol)
   Genes: k141_1557_22